curated_model_2017_09_19_15:28:39 (gulermalaria/iPfal17_curation): genome-scale metabolic model of an organism or community that the file does not name
File curated_model_2017_09_19_15:28:39.xml in the GitHub repository gulermalaria/iPfal17_curation.

The model has 1284 reactions, 1095 metabolites and 482 genes. Metabolites by compartment: cytoplasm 651, extracellular 203, apicoplast 151, mitochondria 88, fv 2.
The model file names no subsystems; reactions are grouped by the subsystem or pathway that their identifiers have in BiGG, VMH, KEGG or MetaCyc, so a group may be only a fragment of its pathway.

Subsystems (reactions, genes):
- Reactions with no subsystem: 413, 223
- Transport: 199, 41
- Glycerophospholipid metabolism: 137, 20
- Exchange and demand reactions: 89, 0
- Exchange/demand reaction: 83, 0
- Transport, extracellular: 82, 16
- Nucleotide Salvage Pathway: 52, 28
- Cofactor and Prosthetic Group Biosynthesis: 45, 38
- tRNA charging: 22, 36
- Purine and Pyrimidine Biosynthesis: 14, 19
- Glycolysis / Gluconeogenesis: 12, 17
- Tyrosine, Tryptophan, and Phenylalanine Metabolism: 10, 8
- Alternate Carbon Metabolism: 10, 9
- Arginine and proline metabolism: 8, 7
- Pentose phosphate pathway: 7, 5
- N-Glycan biosynthesis: 6, 6
- Inositol phosphate metabolism: 6, 4
- Glutamate metabolism: 5, 5
- Cell Envelope Biosynthesis: 5, 4
- Sphingolipid metabolism: 5, 6
- Anaplerotic Reactions: 4, 4
- Folate Metabolism: 4, 3
- Oxidative Phosphorylation: 4, 3
- Glycosylphosphatidylinositol (GPI)-anchor biosynthesis: 4, 2
- Nucleotides: 4, 3
- Fructose and mannose metabolism: 3, 4
- Methylglyoxal Metabolism: 3, 5
- Fatty Acid Metabolism: 3, 2
- Valine, leucine, and isoleucine metabolism: 3, 0
- Alanine and Aspartate Metabolism: 2, 2
- Amino acids and related molecules: 2, 2
- Threonine and Lysine Metabolism: 2, 3
- Methionine Metabolism: 2, 2
- Aminosugars metabolism: 2, 1
- Membrane Lipid Metabolism: 2, 1
- Pyruvate metabolism: 2, 1
- Thiamine metabolism: 2, 2
- Inorganic Ion Transport and Metabolism: 2, 1
- Fatty acid biosynthesis: 2, 1
- Cofactor and Prosthetic Group Metabolism: 2, 1
- Glutathione metabolism: 2, 1
- Glycine and Serine Metabolism: 2, 1
- Urea cycle/amino group metabolism: 1, 1
- Selenoamino acid metabolism: 1, 1
- Tetrahydrobiopterin: 1, 1
- NAD Metabolism: 1, 1
- Vitamin B6 metabolism: 1, 1
- Glycoprotein Metabolism: 1, 1
- Cholesterol metabolism: 1, 1
- Terpenoid backbone biosynthesis: 1, 0
- Biomass and maintenance functions: 1, 0
- Transport, Inner Membrane: 1, 0
- Nucleotides and nucleic acids: 1, 1
- Transport, mitochondria: 1, 0
- Butanoate metabolism: 1, 1
- Purine metabolism: 1, 2
- Citric Acid Cycle: 1, 1
- Histidine metabolism: 1, 2

Biomass reaction biomass: 0.000223 10_Formyltetrahydrofolate [cytoplasm] + 0.000223 2 Octaprenyl 6 hydroxyphenol [mitochondria] + 0.01 2_Oxoglutarate [cytoplasm] + 0.1364 L_Alanine [cytoplasm] + 0.000223 S Adenosyl L methionine [cytoplasm] + 0.1349 L_Arginine [cytoplasm] + 0.6245 L_Asparagine [cytoplasm] + 0.2994 L_Aspartate [cytoplasm] + 60.01 ATP [cytoplasm] + 0.000576 Coenzyme_A [cytoplasm] + 0.0437 CTP [cytoplasm] + 0.0674 L_Cysteine [cytoplasm] + 0.02721 dATP [cytoplasm] + 0.00655 dCTP [cytoplasm] + 0.00655 dGTP [cytoplasm] + 0.02721 dTTP [cytoplasm] + 0.000223 Flavin adenine dinucleotide oxidized [cytoplasm] + 0.007106 Fe2 [cytoplasm] + 0.007106 Fe3 [cytoplasm] + 0.1353 L_Glutamine [cytoplasm] + 0.3505 L_Glutamate [cytoplasm] + 0.1827 Glycine [cytoplasm] + 0.003 Oxidized_glutathione [cytoplasm] + 0.087 Reduced_glutathione [cytoplasm] + 0.06241 GTP [cytoplasm] + 54.462 H2O [cytoplasm] + 0.1 hemozoin [extracellular] + 0.1063 L_Histidine [cytoplasm] + 0.3566 L_Isoleucine [cytoplasm] + 0.01 L_Lactate [extracellular] + 0.3405 L_Leucine [cytoplasm] + 0.1 lipid [cytoplasm] + 0.5124 L_Lysine [cytoplasm] + 0.01 L_Malate [cytoplasm] + 0.1019 L_Methionine [cytoplasm] + 0.000223 5 10 Methylenetetrahydrofolate [cytoplasm] + 0.001831 Nicotinamide adenine dinucleotide [cytoplasm] + 0.000447 Nicotinamide adenine dinucleotide phosphate [cytoplasm] + 0.011843 Ammonium [cytoplasm] + 0.1823 L_Phenylalanine [cytoplasm] + 0.000223 Protoheme [mitochondria] + 0.1085 L_Proline [cytoplasm] + 0.1 protein [cytoplasm] + 0.0479 Putrescine [cytoplasm] + 0.000223 Pyridoxal 5 phosphate [cytoplasm] + 0.000223 Riboflavin [cytoplasm] + 0.3055 L_Serine [cytoplasm] + 0.003948 Sulfate [cytoplasm] + 0.00959 Spermidine [cytoplasm] + 0.000223 5 6 7 8 Tetrahydrofolate [cytoplasm] + 0.000223 Thiamine_diphosphate [cytoplasm] + 0.2045 L_Threonine [cytoplasm] + 0.02095 L_Tryptophan [cytoplasm] + 0.1379 L_Tyrosine [cytoplasm] + 0.2219 UTP [cytoplasm] + 0.203 L_Valine [cytoplasm] => 59.81 ADP [cytoplasm] + Biomass: total [cytoplasm] + 59.81 H [cytoplasm] + 59.806 Phosphate [cytoplasm] + 0.7739 Diphosphate [cytoplasm]